Pathway: Purine metabolism - Mycoplasmopsis fermentans PG18
KEGG pathway mfp00230
Organism: Mycoplasmopsis fermentans PG18 (Prokaryotes > Bacteria > Mycoplasmatota > Mycoplasmopsis)
The steps and any description are KEGG's general ones. This genome's genes are matched to them by orthology.
Class: Metabolism > Nucleotide metabolism

## Reactions
Inosine <=> Hypoxanthine. Inosine + Orthophosphate <=> Hypoxanthine + alpha-D-Ribose 1-phosphate (R01863, EC 2.4.2.1). Catalysed by purine-nucleoside phosphorylase: MBIO_0421, MBIO_0773.
AMP <=> ADP. ATP + AMP <=> 2 ADP (R00127, EC 2.7.4.3). Catalysed by adenylate kinase: MBIO_0801.
GMP <=> GDP. ATP + GMP <=> ADP + GDP (R00332, EC 2.7.4.8). Catalysed by guanylate kinase: MBIO_0511.
Guanosine <=> Guanine. Guanosine + Orthophosphate <=> Guanine + alpha-D-Ribose 1-phosphate (R02147, EC 2.4.2.1). Catalysed by purine-nucleoside phosphorylase: MBIO_0421, MBIO_0773.
D-Ribose 5-phosphate => 5-Phospho-alpha-D-ribose 1-diphosphate. ATP + D-Ribose 5-phosphate <=> AMP + 5-Phospho-alpha-D-ribose 1-diphosphate (R01049, EC 2.7.6.1). Catalysed by ribose-phosphate pyrophosphokinase: MBIO_0778.
1-(5'-Phosphoribosyl)-5-amino-4-imidazolecarboxamide <=> 5-Amino-4-imidazolecarboxyamide. 1-(5'-Phosphoribosyl)-5-amino-4-imidazolecarboxamide + Diphosphate <=> 5-Amino-4-imidazolecarboxyamide + 5-Phospho-alpha-D-ribose 1-diphosphate (R04378, EC 2.4.2.7). Catalysed by adenine phosphoribosyltransferase: MBIO_0137.
Hypoxanthine => IMP. IMP + Diphosphate <=> Hypoxanthine + 5-Phospho-alpha-D-ribose 1-diphosphate (R01132, EC 2.4.2.8). Catalysed by hypoxanthine phosphoribosyltransferase: MBIO_0428.
Adenine <=> Deoxyadenosine. Deoxyadenosine + Orthophosphate <=> Adenine + 2-Deoxy-D-ribose 1-phosphate (R02557, EC 2.4.2.1). Catalysed by purine-nucleoside phosphorylase: MBIO_0421, MBIO_0773.
dAMP <=> dADP. ATP + dAMP <=> ADP + dADP (R01547, EC 2.7.4.3). Catalysed by adenylate kinase: MBIO_0801.
Deoxyinosine <=> Hypoxanthine. Deoxyinosine + Orthophosphate <=> Hypoxanthine + 2-Deoxy-D-ribose 1-phosphate (R02748, EC 2.4.2.1). Catalysed by purine-nucleoside phosphorylase: MBIO_0421, MBIO_0773.
AMP <=> Adenine. AMP + Diphosphate <=> Adenine + 5-Phospho-alpha-D-ribose 1-diphosphate (R00190, EC 2.4.2.7). Catalysed by adenine phosphoribosyltransferase: MBIO_0137.
Adenosine <=> Adenine. Adenosine + Orthophosphate <=> Adenine + alpha-D-Ribose 1-phosphate (R01561, EC 2.4.2.1). Catalysed by purine-nucleoside phosphorylase: MBIO_0421, MBIO_0773.
Xanthine => Xanthosine 5'-phosphate. Xanthosine 5'-phosphate + Diphosphate <=> Xanthine + 5-Phospho-alpha-D-ribose 1-diphosphate (R02142, EC 2.4.2.8). Catalysed by hypoxanthine phosphoribosyltransferase: MBIO_0428.
Xanthosine <=> Xanthine. Xanthosine + Orthophosphate <=> Xanthine + alpha-D-Ribose 1-phosphate (R02297, EC 2.4.2.1). Catalysed by purine-nucleoside phosphorylase: MBIO_0421, MBIO_0773.
Carbamoyl phosphate => HCO3- + Ammonia. ATP + Ammonia + HCO3- <=> ADP + Carbamoyl phosphate + H2O (R00150, EC 2.7.2.2). Catalysed by carbamate kinase: MBIO_0439.
P1,P4-Bis(5'-adenosyl)tetraphosphate => ATP. P1,P4-Bis(5'-adenosyl)tetraphosphate + H2O <=> ATP + AMP (R00184, EC 3.6.1.17). Catalysed by bis(5'-nucleosidyl)-tetraphosphatase: MBIO_0857.
Guanine => GMP. GMP + Diphosphate <=> Guanine + 5-Phospho-alpha-D-ribose 1-diphosphate (R01229, EC 2.4.2.8). Catalysed by hypoxanthine phosphoribosyltransferase: MBIO_0428.
dGMP <=> dGDP. ATP + dGMP <=> ADP + dGDP (R02090, EC 2.7.4.8). Catalysed by guanylate kinase: MBIO_0511.
dZMP => dZDP. dZMP + ATP <=> dZDP + ADP (R12852, EC 2.7.4.8). Catalysed by guanylate kinase: MBIO_0511.
Deoxyguanosine <=> Guanine. Deoxyguanosine + Orthophosphate <=> Guanine + 2-Deoxy-D-ribose 1-phosphate (R01969, EC 2.4.2.1). Catalysed by purine-nucleoside phosphorylase: MBIO_0421, MBIO_0773.
GTP => P1,P4-Bis(5'-guanosyl) tetraphosphate. P1,P4-Bis(5'-guanosyl) tetraphosphate + H2O <=> GTP + GMP (R01232, EC 3.6.1.17). Catalysed by bis(5'-nucleosidyl)-tetraphosphatase: MBIO_0857.
alpha-D-Ribose 1-phosphate <=> D-Ribose 5-phosphate (R01057, EC 5.4.2.2, 5.4.2.7). Catalysed by phosphoglucomutase: MBIO_0875; phosphopentomutase: MBIO_0057.
P1,P4-Bis(5'-xanthosyl) tetraphosphate => XTP. P1,P4-Bis(5'-xanthosyl) tetraphosphate + H2O <=> XTP + Xanthosine 5'-phosphate (R02805, EC 3.6.1.17). Catalysed by bis(5'-nucleosidyl)-tetraphosphatase: MBIO_0857.
2',3'-Cyclic AMP => 3'-AMP. 2',3'-Cyclic AMP + H2O <=> 3'-AMP (R03537, EC 3.1.4.16). Catalysed by 2',3'-cyclic-nucleotide 2'-phosphodiesterase: MBIO_0830.
2',3'-Cyclic GMP => Guanosine 3'-phosphate. 2',3'-Cyclic GMP + H2O <=> Guanosine 3'-phosphate (R05135, EC 3.1.4.16). Catalysed by 2',3'-cyclic-nucleotide 2'-phosphodiesterase: MBIO_0830.

## Modules complete in this genome
PRPP biosynthesis, ribose-5P => PRPP (M00005)
